IMPSYN-HIGH-HCO3 in an organism or community that the file does not name
Subsystem of GCA_013009555.1 (dienerlab/2026_strain_course), a genome-scale metabolic model of an organism or community that the file does not name. It holds 5 reactions and 3 genes.

1. N6-(1,2-dicarboxyethyl)AMP AMP-lyase (fumarate-forming), EC 4.3.2.2
   Adenylosuccinate <=> AMP + Fumarate  (cytosol)
   Genes: CP046176_1_379

2. 1-(5'-Phosphoribosyl)-5-amino-4-(N-succinocarboxamide)-imidazole AMP-lyase, EC 4.3.2.2
   SAICAR <=> H+ + Fumarate + AICAR  (cytosol)
   Genes: CP046176_1_379

3. 10-Formyltetrahydrofolate:5'-phosphoribosyl-5-amino-4-imidazolecarboxamide formyltransferase, EC 2.1.2.3
   10-Formyltetrahydrofolate + AICAR <=> Tetrahydrofolate + FAICAR  (cytosol)
   Genes: CP046176_1_554

4. IMP 1,2-hydrolase (decyclizing), EC 3.5.4.10
   H2O + IMP <=> FAICAR  (cytosol)
   Genes: CP046176_1_554

5. 1-(5-Phosphoribosyl)-5-amino-4-carboxyimidazole:L-aspartate ligase (ADP-forming), EC 6.3.2.6
   ATP + L-Aspartate + 5'-Phosphoribosyl-4-carboxy-5-aminoimidazole => H+ + Phosphate + ADP + SAICAR  (cytosol)
   Genes: CP046176_1_1325